AGORA2 Serratia liquefaciens ATCC 27592: Transport, periplasmatic (part 1 of 2)
Organism: Serratia liquefaciens ATCC 27592
415 reactions.

1. (S)-propane-1,2-diol diffusion extracellular to periplasm
   (S)-propane-1,2-diol [extracellular space] <=> (S)-propane-1,2-diol [periplasm]

2. S-Propane-1,2-diol facilitated transport, periplasmatic
   (S)-propane-1,2-diol [periplasm] <=> (S)-propane-1,2-diol [cytosol]

3. 1,5-Diaminopentane diffusion extracellular to periplasm
   1,5-Diaminopentane [extracellular space] <=> 1,5-Diaminopentane [periplasm]

4. Lysine/Cadaverine antiporter, periplasmatic
   1,5-Diaminopentane [cytosol] + proton [periplasm] + L-lysine [periplasm] <=> 1,5-Diaminopentane [periplasm] + proton [cytosol] + L-lysine [cytosol]

5. L-lysine reversible transport via proton symport, periplasmatic
   proton [periplasm] + L-lysine [periplasm] <=> proton [cytosol] + L-lysine [cytosol]

6. L-lysine transport out via proton antiport (cytoplasm to extracellular), periplasmatic
   proton [periplasm] + L-lysine [cytosol] => proton [cytosol] + L-lysine [periplasm]

7. L-lysine diffusion extracellular to periplasm
   L-lysine [extracellular space] <=> L-lysine [periplasm]

8. L-lysine transport via ABC system, periplasmatic, EC 3.6.3.21
   ATP [cytosol] + Water [cytosol] + L-lysine [periplasm] => ADP [cytosol] + proton [cytosol] + L-lysine [cytosol] + hydrogenphosphate [cytosol]

9. (3,4-dihydroxyphenyl)acetate diffusion extracellular to periplasm
   (3,4-dihydroxyphenyl)acetate [extracellular space] <=> (3,4-dihydroxyphenyl)acetate [periplasm]

10. (3,4-dihydroxyphenyl)acetate transport in via proton symport reversible, periplasmatic
   (3,4-dihydroxyphenyl)acetate [periplasm] + proton [periplasm] <=> (3,4-dihydroxyphenyl)acetate [cytosol] + proton [cytosol]

11. L-dopa diffusion extracellular to periplasm
   L-dopa [extracellular space] <=> L-dopa [periplasm]

12. L-Dopa transport in via proton symport, periplasmatic
   L-dopa [periplasm] + proton [periplasm] => L-dopa [cytosol] + proton [cytosol]

13. 3-Hydroxyphenylacetate diffusion extracellular to periplasm
   3-Hydroxyphenylacetate [extracellular space] <=> 3-Hydroxyphenylacetate [periplasm]

14. 3-Hydroxyphenylacetate transport in via proton symport reversible, periplasmatic
   3-Hydroxyphenylacetate [periplasm] + proton [periplasm] <=> 3-Hydroxyphenylacetate [cytosol] + proton [cytosol]

15. 3-methyl-2-oxopentanoate diffusion extracellular to periplasm
   3-methyl-2-oxopentanoate [extracellular space] <=> 3-methyl-2-oxopentanoate [periplasm]

16. 3-Methyl-2-oxopentanoate transport via proton symport reversible, periplasmatic
   3-methyl-2-oxopentanoate [periplasm] + proton [periplasm] <=> 3-methyl-2-oxopentanoate [cytosol] + proton [cytosol]

17. 4-Aminobenzoate diffusion extracellular to periplasm
   4-Aminobenzoate [extracellular space] <=> 4-Aminobenzoate [periplasm]

18. 4-aminobenzoic acid transport via proton symport, periplasmatic
   4-Aminobenzoate [periplasm] + proton [periplasm] => 4-Aminobenzoate [cytosol] + proton [cytosol]

19. 5-hydroxy-L-tryptophan diffusion extracellular to periplasm
   5-hydroxy-L-tryptophan [extracellular space] <=> 5-hydroxy-L-tryptophan [periplasm]

20. L-Dopa transport in via proton symport, periplasmatic
   5-hydroxy-L-tryptophan [periplasm] + proton [periplasm] => 5-hydroxy-L-tryptophan [cytosol] + proton [cytosol]

21. 5-Methylthioadenosine diffusion extracellular to periplasm
   5-Methylthioadenosine [extracellular space] <=> 5-Methylthioadenosine [periplasm]

22. Transport of 5-S-Methyl-5-Thioadenosine, periplasmatic
   5-Methylthioadenosine [periplasm] <=> 5-Methylthioadenosine [cytosol]

23. acetaldehyde diffusion extracellular to periplasm
   Acetaldehyde [extracellular space] <=> Acetaldehyde [periplasm]

24. Acetaldehyde Reversible Transport, periplasmatic
   Acetaldehyde [periplasm] <=> Acetaldehyde [cytosol]

25. N-acetyl-D-glucosamine diffusion extracellular to periplasm
   N-acetyl-D-glucosamine [extracellular space] <=> N-acetyl-D-glucosamine [periplasm]

26. N-acetylglucosamine transport via proton symport irreversible, periplasmatic
   N-acetyl-D-glucosamine [periplasm] + proton [periplasm] => N-acetyl-D-glucosamine [cytosol] + proton [cytosol]

27. N-Acetyl-D-glucosamine transport via PEP:Pyr PTS, periplasmatic
   N-acetyl-D-glucosamine [periplasm] + Phosphoenolpyruvate [cytosol] => N-acetyl-D-glucosamine 6-phosphate(2-) [cytosol] + Pyruvate [cytosol]

28. cis-Aconitate diffusion extracellular to periplasm
   cis-Aconitate [extracellular space] <=> cis-Aconitate [periplasm]

29. cis-Aconitate transport via proton symport irreversible, periplasmatic
   cis-Aconitate [periplasm] + proton [periplasm] => cis-Aconitate [cytosol] + proton [cytosol]

30. (R)-Acetoin diffusion extracellular to periplasm
   (R)-Acetoin [extracellular space] <=> (R)-Acetoin [periplasm]

31. R acetoin diffusion, periplasmatic
   (R)-Acetoin [periplasm] <=> (R)-Acetoin [cytosol]

32. acetate diffusion extracellular to periplasm
   Acetate [extracellular space] <=> Acetate [periplasm]

33. acetate transporter, periplasmatic
   Acetate [periplasm] <=> Acetate [cytosol]

34. Adenine diffusion extracellular to periplasm
   Adenine [extracellular space] <=> Adenine [periplasm]

35. Adenosine diffusion extracellular to periplasm
   Adenosine [extracellular space] <=> Adenosine [periplasm]

36. Adenosine Transport Cnt3, periplasmatic
   Adenosine [periplasm] + proton [periplasm] <=> Adenosine [cytosol] + proton [cytosol]

37. Adenosylcobalamin diffusion extracellular to periplasm
   Adenosylcobalamin [extracellular space] <=> Adenosylcobalamin [periplasm]

38. Adenosylcobalamin transport via ABC system, periplasmatic
   Adenosylcobalamin [periplasm] + ATP [cytosol] + Water [cytosol] => Adenosylcobalamin [cytosol] + ADP [cytosol] + proton [cytosol] + hydrogenphosphate [cytosol]

39. 2-Oxoglutarate diffusion extracellular to periplasm
   2-Oxoglutarate [extracellular space] <=> 2-Oxoglutarate [periplasm]

40. 2-oxoglutarate reversible transport via symport, periplasmatic
   2-Oxoglutarate [periplasm] + proton [periplasm] <=> 2-Oxoglutarate [cytosol] + proton [cytosol]

41. L-alanyl-L-aspartate diffusion extracellular to periplasm
   L-alanyl-L-aspartate [extracellular space] <=> L-alanyl-L-aspartate [periplasm]

42. L-alanyl-L-aspartate transport via ABC system, periplasmatic
   L-alanyl-L-aspartate [periplasm] + ATP [cytosol] + Water [cytosol] => ADP [cytosol] + L-alanyl-L-aspartate [cytosol] + proton [cytosol] + hydrogenphosphate [cytosol]

43. L-alanyl-L-glutamine diffusion extracellular to periplasm
   L-alanyl-L-glutamine [extracellular space] <=> L-alanyl-L-glutamine [periplasm]

44. L-alanyl-L-glutamine transport via ABC system, periplasmatic
   L-alanyl-L-glutamine [periplasm] + ATP [cytosol] + Water [cytosol] => ADP [cytosol] + L-alanyl-L-glutamine [cytosol] + proton [cytosol] + hydrogenphosphate [cytosol]

45. L-alanyl-L-glutamate diffusion extracellular to periplasm
   L-alanyl-L-glutamate [extracellular space] <=> L-alanyl-L-glutamate [periplasm]

46. L-alanyl-L-glutamate transport via ABC system, periplasmatic
   L-alanyl-L-glutamate [periplasm] + ATP [cytosol] + Water [cytosol] => ADP [cytosol] + L-alanyl-L-glutamate [cytosol] + proton [cytosol] + hydrogenphosphate [cytosol]

47. L-alanylglycine diffusion extracellular to periplasm
   L-alanylglycine [extracellular space] <=> L-alanylglycine [periplasm]

48. L-alanylglycine transport via ABC system, periplasmatic
   L-alanylglycine [periplasm] + ATP [cytosol] + Water [cytosol] => ADP [cytosol] + L-alanylglycine [cytosol] + proton [cytosol] + hydrogenphosphate [cytosol]

49. L-alanyl-L-histidine diffusion extracellular to periplasm
   L-alanyl-L-histidine [extracellular space] <=> L-alanyl-L-histidine [periplasm]

50. L-alanyl-L-histidine transport via ABC system, periplasmatic
   L-alanyl-L-histidine [periplasm] + ATP [cytosol] + Water [cytosol] => ADP [cytosol] + L-alanyl-L-histidine [cytosol] + proton [cytosol] + hydrogenphosphate [cytosol]

51. L-alanyl-L-leucine diffusion extracellular to periplasm
   L-alanyl-L-leucine [extracellular space] <=> L-alanyl-L-leucine [periplasm]

52. L-alanyl-L-leucine transport via ABC system, periplasmatic
   L-alanyl-L-leucine [periplasm] + ATP [cytosol] + Water [cytosol] => ADP [cytosol] + L-alanyl-L-leucine [cytosol] + proton [cytosol] + hydrogenphosphate [cytosol]

53. L-alanyl-L-threonine diffusion extracellular to periplasm
   L-alanyl-L-threonine [extracellular space] <=> L-alanyl-L-threonine [periplasm]

54. L-alanyl-L-threonine transport via ABC system, periplasmatic
   L-alanyl-L-threonine [periplasm] + ATP [cytosol] + Water [cytosol] => ADP [cytosol] + L-alanyl-L-threonine [cytosol] + proton [cytosol] + hydrogenphosphate [cytosol]

55. D-alanine diffusion extracellular to periplasm
   D-alanine [extracellular space] <=> D-alanine [periplasm]

56. D-Alanine Transport via Proton Symport, periplasmatic
   D-alanine [periplasm] + proton [periplasm] <=> D-alanine [cytosol] + proton [cytosol]

57. L-alanine diffusion extracellular to periplasm
   L-alanine [extracellular space] <=> L-alanine [periplasm]

58. L-Alanine Reversible Transport via Proton Symport, periplasmatic
   L-alanine [periplasm] + proton [periplasm] <=> L-alanine [cytosol] + proton [cytosol]

59. Allantoin diffusion extracellular to periplasm
   Allantoin [extracellular space] <=> Allantoin [periplasm]

60. Allatoin transport in via proton symport, periplasmatic
   Allantoin [periplasm] + proton [periplasm] <=> Allantoin [cytosol] + proton [cytosol]

61. L-arabinose diffusion extracellular to periplasm
   L-arabinose [extracellular space] <=> L-arabinose [periplasm]

62. L-arabinose transport via ABC system, periplasmatic, EC 3.6.3.17
   L-arabinose [periplasm] + ATP [cytosol] + Water [cytosol] => ADP [cytosol] + L-arabinose [cytosol] + proton [cytosol] + hydrogenphosphate [cytosol]

63. L-arabinose transport via proton symport, periplasmatic
   L-arabinose [periplasm] + proton [periplasm] <=> L-arabinose [cytosol] + proton [cytosol]

64. Arbutin diffusion extracellular to periplasm
   Arbutin [extracellular space] <=> Arbutin [periplasm]

65. arbutin transport via PEP:Pyr PTS, periplasmatic
   Arbutin [periplasm] + Phosphoenolpyruvate [cytosol] => Arbutin 6-phosphate [cytosol] + Pyruvate [cytosol]

66. L-arginine diffusion extracellular to periplasm
   L-arginine [extracellular space] <=> L-arginine [periplasm]

67. L-arginine transport via ABC system, periplasmatic, EC 3.6.3.21
   L-arginine [periplasm] + ATP [cytosol] + Water [cytosol] => ADP [cytosol] + L-arginine [cytosol] + proton [cytosol] + hydrogenphosphate [cytosol]

68. Y+Lat2 Utilized Transport, periplasmatic
   L-arginine [periplasm] + Ornithine [cytosol] <=> L-arginine [cytosol] + Ornithine [periplasm]

69. ornithine transport via ABC system, periplasmatic, EC 3.6.3.21
   ATP [cytosol] + Water [cytosol] + Ornithine [periplasm] => ADP [cytosol] + proton [cytosol] + Ornithine [cytosol] + hydrogenphosphate [cytosol]

70. putrescine/ornithine antiporter, periplasmatic
   Ornithine [cytosol] + Putrescine [periplasm] <=> Ornithine [periplasm] + Putrescine [cytosol]

71. Ornithine diffusion extracellular to periplasm
   Ornithine [extracellular space] <=> Ornithine [periplasm]

72. putrescine excretion (cytosol to extracellular), periplasmatic
   Putrescine [cytosol] => Putrescine [periplasm]

73. Putrescine-ABC transport, periplasmatic, EC 3.6.3.31
   ATP [cytosol] + Water [cytosol] + Putrescine [periplasm] => ADP [cytosol] + proton [cytosol] + hydrogenphosphate [cytosol] + Putrescine [cytosol]

74. putrescine transport in via proton symport, periplasmatic
   proton [periplasm] + Putrescine [periplasm] => proton [cytosol] + Putrescine [cytosol]

75. Putrescine diffusion extracellular to periplasm
   Putrescine [extracellular space] <=> Putrescine [periplasm]

76. arsenite diffusion extracellular to periplasm
   arsenite [extracellular space] <=> arsenite [periplasm]

77. arsenite transport via diffusion, periplasmatic
   arsenite [periplasm] <=> arsenite [cytosol]

78. arsenate diffusion extracellular to periplasm
   arsenate [extracellular space] <=> arsenate [periplasm]

79. Arsenate transport via permease, periplasmatic
   arsenate [periplasm] <=> arsenate [cytosol]

80. L-aspartate diffusion extracellular to periplasm
   L-aspartate [extracellular space] <=> L-aspartate [periplasm]

81. L-aspartate transport via ABC system, periplasmatic, EC 3.6.3.21
   L-aspartate [periplasm] + ATP [cytosol] + Water [cytosol] => ADP [cytosol] + L-aspartate [cytosol] + proton [cytosol] + hydrogenphosphate [cytosol]

82. L-asparate transport via proton symport (3 H), periplasmatic
   L-aspartate [periplasm] + 3 proton [periplasm] => L-aspartate [cytosol] + 3 proton [cytosol]

83. L-aspartate transport in via proton symport, periplasmatic
   L-aspartate [periplasm] + proton [periplasm] => L-aspartate [cytosol] + proton [cytosol]

84. butanesulfonate diffusion extracellular to periplasm
   butanesulfonate [extracellular space] <=> butanesulfonate [periplasm]

85. butanesulfonate transport via ABC system, periplasmatic
   ATP [cytosol] + butanesulfonate [periplasm] + Water [cytosol] => ADP [cytosol] + butanesulfonate [cytosol] + proton [cytosol] + hydrogenphosphate [cytosol]

86. Benzamide transport via proton symport, periplasm
   Benzamide [periplasm] + proton [periplasm] <=> Benzamide [cytosol] + proton [cytosol]

87. beta-glucuronidase reaction product export Benzoate, periplasmatic
   benzoate [cytosol] => benzoate [periplasm]

88. benzoate diffusion extracellular to periplasm
   benzoate [extracellular space] <=> benzoate [periplasm]

89. calcium(2+) diffusion extracellular to periplasm, EC 3.6.3.8
   calcium(2+) [extracellular space] <=> calcium(2+) [periplasm]

90. Calcium transport via proton antiport, irreversible, periplasmatic
   calcium(2+) [periplasm] + proton [cytosol] => calcium(2+) [cytosol] + proton [periplasm]

91. Cob(I)alamin diffusion extracellular to periplasm
   Cob(I)alamin [extracellular space] <=> Cob(I)alamin [periplasm]

92. Cob(1)alamin transport via ABC system, periplasmatic, EC 3.6.3.33
   ATP [cytosol] + Cob(I)alamin [periplasm] + Water [cytosol] => ADP [cytosol] + Cob(I)alamin [cytosol] + proton [cytosol] + hydrogenphosphate [cytosol]

93. Cob(II)alamin diffusion extracellular to periplasm
   Cob(II)alamin [extracellular space] <=> Cob(II)alamin [periplasm]

94. Cob(II)alamin transport via ABC system, periplasmatic
   ATP [cytosol] + Cob(II)alamin [periplasm] + Water [cytosol] => ADP [cytosol] + Cob(II)alamin [cytosol] + proton [cytosol] + hydrogenphosphate [cytosol]

95. cadmium transport out via ABC system, periplasmatic
   ATP [cytosol] + Cadmium [cytosol] + Water [cytosol] => ADP [cytosol] + Cadmium [periplasm] + proton [cytosol] + hydrogenphosphate [cytosol]

96. cadmium transport out via antiport, reversible, periplasmatic
   Cadmium [cytosol] + proton [periplasm] + potassium [periplasm] <=> Cadmium [periplasm] + proton [cytosol] + potassium [cytosol]

97. Cadmium diffusion extracellular to periplasm
   Cadmium [extracellular space] <=> Cadmium [periplasm]

98. potassium transport via uniport reversible (facilitated diffusion), periplasmatic
   potassium [periplasm] <=> potassium [cytosol]

99. potassium proton antiporter irreversible, periplasmatic
   proton [periplasm] + potassium [cytosol] => proton [cytosol] + potassium [periplasm]

100. potassium diffusion extracellular to periplasm
   potassium [extracellular space] <=> potassium [periplasm]

101. ZN2t4, periplasmatic
   proton [periplasm] + potassium [periplasm] + Zinc [cytosol] <=> proton [cytosol] + potassium [cytosol] + Zinc [periplasm]

102. Zinc diffusion extracellular to periplasm
   Zinc [extracellular space] <=> Zinc [periplasm]

103. zinc transport via ABC system, periplasmatic, EC 3.6.3.5
   ATP [cytosol] + Water [cytosol] + Zinc [periplasm] => ADP [cytosol] + proton [cytosol] + hydrogenphosphate [cytosol] + Zinc [cytosol]

104. cellobiose diffusion extracellular to periplasm
   cellobiose [extracellular space] <=> cellobiose [periplasm]

105. cellobiose transport via PEPPyr PTS, periplasmatic
   cellobiose [periplasm] + Phosphoenolpyruvate [cytosol] => 6-Phospho-beta-D-glucosyl-(1,4)-D-glucose [cytosol] + Pyruvate [cytosol]

106. L-cysteinylglycine diffusion extracellular to periplasm
   L-cysteinylglycine [extracellular space] <=> L-cysteinylglycine [periplasm]

107. L-cysteinylglycine transport via ABC system, periplasmatic
   ATP [cytosol] + L-cysteinylglycine [periplasm] + Water [cytosol] => ADP [cytosol] + L-cysteinylglycine [cytosol] + proton [cytosol] + hydrogenphosphate [cytosol]

108. Choline diffusion extracellular to periplasm
   Choline [extracellular space] <=> Choline [periplasm]

109. choline transport via proton symport, reversible, periplasmatic
   Choline [periplasm] + proton [periplasm] <=> Choline [cytosol] + proton [cytosol]

110. Citrate diffusion extracellular to periplasm
   Citrate [extracellular space] <=> Citrate [periplasm]

111. citrate transport in via proton symport, periplasmatic
   Citrate [periplasm] + proton [periplasm] => Citrate [cytosol] + proton [cytosol]

112. Citrate transport via succinate antiport, periplasmatic
   Citrate [periplasm] + Succinate [cytosol] <=> Citrate [cytosol] + Succinate [periplasm]

113. Succintate transport via proton symport (3 H), periplasmatic
   3 proton [periplasm] + Succinate [periplasm] => 3 proton [cytosol] + Succinate [cytosol]

114. succinate transport via proton symport, periplasmatic
   proton [periplasm] + Succinate [periplasm] <=> proton [cytosol] + Succinate [cytosol]

115. Succinate diffusion extracellular to periplasm
   Succinate [extracellular space] <=> Succinate [periplasm]

116. iron (III) dicitrate transport via ABC system, periplasmatic
   ATP [cytosol] + 2 Citrate [periplasm] + Fe3+ [periplasm] + Water [cytosol] => ADP [cytosol] + 2 Citrate [cytosol] + Fe3+ [cytosol] + proton [cytosol] + hydrogenphosphate [cytosol]

117. Chloride diffusion extracellular to periplasm
   Chloride [extracellular space] <=> Chloride [periplasm]

118. Major Facilitator(MFS) TCDB:2.A.1.14.6, periplasmatic
   Chloride [periplasm] <=> Chloride [cytosol]

119. carbon dioxide diffusion extracellular to periplasm
   Carbon dioxide [extracellular space] <=> Carbon dioxide [periplasm]

120. CO2 Transporter via Diffusion, periplasmatic
   Carbon dioxide [periplasm] <=> Carbon dioxide [cytosol]

121. Co2+ diffusion extracellular to periplasm
   Co2+ [extracellular space] <=> Co2+ [periplasm]

122. cobalt transport in/out via permease (no H+), periplasmatic
   Co2+ [cytosol] <=> Co2+ [periplasm]

123. cytosine diffusion extracellular to periplasm
   cytosine [extracellular space] <=> cytosine [periplasm]

124. cytosine transport in via proton symport, periplasmatic
   cytosine [periplasm] + proton [periplasm] => cytosine [cytosol] + proton [cytosol]

125. Cu2+ diffusion extracellular to periplasm
   Cu2+ [extracellular space] <=> Cu2+ [periplasm]

126. Copper transport via ABC system, periplasmatic
   ATP [cytosol] + Cu2+ [periplasm] + Water [cytosol] => ADP [cytosol] + Cu2+ [cytosol] + proton [cytosol] + hydrogenphosphate [cytosol]

127. Copper export via ATPase, periplasmatic
   ATP [cytosol] + Cu2+ [cytosol] + Water [cytosol] => ADP [cytosol] + Cu2+ [periplasm] + proton [cytosol] + hydrogenphosphate [cytosol]

128. Cyanate diffusion extracellular to periplasm
   Cyanate [extracellular space] <=> Cyanate [periplasm]

129. Cyanate transport via proton symport, periplasmatic
   Cyanate [periplasm] + proton [periplasm] => Cyanate [cytosol] + proton [cytosol]

130. Cytidine diffusion extracellular to periplasm
   Cytidine [extracellular space] <=> Cytidine [periplasm]

131. Cytidine Transport in via Proton Symport, Reversible, periplasmatic
   Cytidine [periplasm] + proton [periplasm] <=> Cytidine [cytosol] + proton [cytosol]

132. 2-deoxyadenosine diffusion extracellular to periplasm
   2-deoxyadenosine [extracellular space] <=> 2-deoxyadenosine [periplasm]

133. deoxyadenosine transport in via proton symport reversible, periplasmatic
   2-deoxyadenosine [periplasm] + proton [periplasm] <=> 2-deoxyadenosine [cytosol] + proton [cytosol]

134. Deoxycytidine diffusion extracellular to periplasm
   Deoxycytidine [extracellular space] <=> Deoxycytidine [periplasm]

135. deoxycytidine transport in via proton symport reversible, periplasmatic
   Deoxycytidine [periplasm] + proton [periplasm] <=> Deoxycytidine [cytosol] + proton [cytosol]

136. Deoxyguanosine diffusion extracellular to periplasm
   Deoxyguanosine [extracellular space] <=> Deoxyguanosine [periplasm]

137. deoxyguanosine transport in via proton symport, periplasmatic
   Deoxyguanosine [periplasm] + proton [periplasm] => Deoxyguanosine [cytosol] + proton [cytosol]

138. Deoxyinosine diffusion extracellular to periplasm
   Deoxyinosine [extracellular space] <=> Deoxyinosine [periplasm]

139. deoxyinosine transport in via proton symport, periplasmatic
   Deoxyinosine [periplasm] + proton [periplasm] => Deoxyinosine [cytosol] + proton [cytosol]

140. Dopamine transport out via proton symport, periplasmatic
   Dopamine [cytosol] + proton [cytosol] => Dopamine [periplasm] + proton [periplasm]

141. Dopamine diffusion extracellular to periplasm
   Dopamine [extracellular space] <=> Dopamine [periplasm]

142. 2-deoxy-D-ribose diffusion extracellular to periplasm
   2-deoxy-D-ribose [extracellular space] <=> 2-deoxy-D-ribose [periplasm]

143. Deoxyribose transport via ABC system, periplasmatic
   ATP [cytosol] + 2-deoxy-D-ribose [periplasm] + Water [cytosol] => ADP [cytosol] + 2-deoxy-D-ribose [cytosol] + proton [cytosol] + hydrogenphosphate [cytosol]

144. Deoxyuridine diffusion extracellular to periplasm
   Deoxyuridine [extracellular space] <=> Deoxyuridine [periplasm]

145. deoxyuridine transport in via proton symport, periplasmatic
   Deoxyuridine [periplasm] + proton [periplasm] => Deoxyuridine [cytosol] + proton [cytosol]

146. etha[c] diffusion extracellular to periplasm
   Ethanolamine [extracellular space] <=> Ethanolamine [periplasm]

147. Ethanolamine transport in via proton symport, periplasmatic
   Ethanolamine [periplasm] + proton [periplasm] => Ethanolamine [cytosol] + proton [cytosol]

148. ethanesulfonate diffusion extracellular to periplasm
   ethanesulfonate [extracellular space] <=> ethanesulfonate [periplasm]

149. ethanesulfonate transport via ABC system, periplasmatic
   ATP [cytosol] + ethanesulfonate [periplasm] + Water [cytosol] => ADP [cytosol] + ethanesulfonate [cytosol] + proton [cytosol] + hydrogenphosphate [cytosol]

150. ethanol diffusion extracellular to periplasm
   Ethanol [extracellular space] <=> Ethanol [periplasm]

151. ethanol reversible transport via proton symport, periplasmatic
   Ethanol [periplasm] + proton [periplasm] <=> Ethanol [cytosol] + proton [cytosol]

152. Fe2+ diffusion extracellular to periplasm
   Fe2+ [extracellular space] <=> Fe2+ [periplasm]

153. iron (II) transport via ABC system, periplasmatic
   ATP [cytosol] + Fe2+ [periplasm] + Water [cytosol] => ADP [cytosol] + Fe2+ [cytosol] + proton [cytosol] + hydrogenphosphate [cytosol]

154. Fe3+ diffusion extracellular to periplasm
   Fe3+ [extracellular space] <=> Fe3+ [periplasm]

155. iron (III) transport via ABC system, periplasmatic, EC 3.6.3.30
   ATP [cytosol] + Fe3+ [periplasm] + Water [cytosol] => ADP [cytosol] + Fe3+ [cytosol] + proton [cytosol] + hydrogenphosphate [cytosol]

156. iron III transport, periplasmatic
   Fe3+ [periplasm] => Fe3+ [cytosol]

157. Ferrichrome diffusion extracellular to periplasm
   Ferrichrome [extracellular space] <=> Ferrichrome [periplasm]

158. Ferrichrome transport via ABC module, periplasmatic, EC 3.6.3.34
   ATP [cytosol] + Ferrichrome [periplasm] + Water [cytosol] => ADP [cytosol] + Ferrichrome [cytosol] + proton [cytosol] + hydrogenphosphate [cytosol]

159. Formate diffusion extracellular to periplasm
   Formate [extracellular space] <=> Formate [periplasm]

160. formate transport via diffusion, periplasmatic
   Formate [periplasm] <=> Formate [cytosol]

161. D-Fructose diffusion extracellular to periplasm
   D-Fructose [extracellular space] <=> D-Fructose [periplasm]

162. D-fructose transport via PEP:Pyr PTS, periplasmatic
   D-Fructose [periplasm] + Phosphoenolpyruvate [cytosol] => D-Fructose 1-phosphate [cytosol] + Pyruvate [cytosol]

163. L-fucose diffusion extracellular to periplasm
   L-fucose [extracellular space] <=> L-fucose [periplasm]

164. L-fucose transport via proton symport (2 per proton), periplasmatic
   2 L-fucose [periplasm] + proton [periplasm] <=> 2 L-fucose [cytosol] + proton [cytosol]

165. Fumarate diffusion extracellular to periplasm
   Fumarate [extracellular space] <=> Fumarate [periplasm]

166. fumarate irreversible transport via symport, periplasmatic
   Fumarate [periplasm] + proton [periplasm] => Fumarate [cytosol] + proton [cytosol]

167. D-Galactonate diffusion extracellular to periplasm
   D-Galactonate [extracellular space] <=> D-Galactonate [periplasm]

168. D-galactonate transport via proton symport, reversible, periplasmatic
   D-Galactonate [periplasm] + proton [periplasm] <=> D-Galactonate [cytosol] + proton [cytosol]

169. galactitol diffusion extracellular to periplasm
   galactitol [extracellular space] <=> galactitol [periplasm]

170. Galactitol transport via PEP:Pyr PTS, periplasmatic
   galactitol [periplasm] + Phosphoenolpyruvate [cytosol] => Galactitol 1-phosphate [cytosol] + Pyruvate [cytosol]

171. galacturonate transport in via proton symport, periplasmatic
   D-Galacturonate [cytosol] + proton [cytosol] <=> D-Galacturonate [periplasm] + proton [periplasm]

172. D-Galacturonate diffusion extracellular to periplasm
   D-Galacturonate [extracellular space] <=> D-Galacturonate [periplasm]

173. D-Galactose diffusion extracellular to periplasm
   D-Galactose [extracellular space] <=> D-Galactose [periplasm]

174. D-galactose transport via ABC system, periplasmatic, EC 3.6.3.17
   ATP [cytosol] + D-Galactose [periplasm] + Water [cytosol] => ADP [cytosol] + D-Galactose [cytosol] + proton [cytosol] + hydrogenphosphate [cytosol]

175. D-Galactose Transport via Proton Symport, periplasmatic
   D-Galactose [periplasm] + 2 proton [periplasm] <=> D-Galactose [cytosol] + 2 proton [cytosol]

176. D-Glucosamine diffusion extracellular to periplasm
   D-Glucosamine [extracellular space] <=> D-Glucosamine [periplasm]

177. D-glucosamine transport via PEP:Pyr PTS, periplasmatic
   D-Glucosamine [periplasm] + Phosphoenolpyruvate [cytosol] => D-Glucosamine 6-phosphate [cytosol] + Pyruvate [cytosol]

178. glucosamine transport (proton symport), periplasmatic
   D-Glucosamine [periplasm] + proton [periplasm] <=> D-Glucosamine [cytosol] + proton [cytosol]

179. glycolaldehyde diffusion extracellular to periplasm
   glycolaldehyde [extracellular space] <=> glycolaldehyde [periplasm]

180. Glycoaldehydye reversible transport, periplasmatic
   glycolaldehyde [periplasm] <=> glycolaldehyde [cytosol]

181. D-gluconate diffusion extracellular to periplasm
   D-gluconate [extracellular space] <=> D-gluconate [periplasm]

182. D-gluconate transport via proton symport, reversible, periplasmatic
   D-gluconate [periplasm] + proton [periplasm] <=> D-gluconate [cytosol] + proton [cytosol]

183. D-glucuronate diffusion extracellular to periplasm
   D-glucuronate [extracellular space] <=> D-glucuronate [periplasm]

184. glucuronate transport in via proton symport, periplasmatic
   D-glucuronate [periplasm] + proton [periplasm] <=> D-glucuronate [cytosol] + proton [cytosol]

185. D-glucose diffusion extracellular to periplasm
   D-glucose [extracellular space] <=> D-glucose [periplasm]

186. D-glucose transport via ABC system, periplasmatic, EC 3.6.3.17
   ATP [cytosol] + D-glucose [periplasm] + Water [cytosol] => ADP [cytosol] + D-glucose [cytosol] + proton [cytosol] + hydrogenphosphate [cytosol]

187. D-glucose transport via PEP:Pyr PTS, periplasmatic
   D-glucose [periplasm] + Phosphoenolpyruvate [cytosol] => D-Glucose 6-phosphate [cytosol] + Pyruvate [cytosol]

188. L-glutamine diffusion extracellular to periplasm
   L-glutamine [extracellular space] <=> L-glutamine [periplasm]

189. L-glutamine transport via ABC system, periplasmatic, EC 3.6.3.21
   ATP [cytosol] + L-glutamine [periplasm] + Water [cytosol] => ADP [cytosol] + L-glutamine [cytosol] + proton [cytosol] + hydrogenphosphate [cytosol]

190. L-glutamate diffusion extracellular to periplasm
   L-glutamate [extracellular space] <=> L-glutamate [periplasm]

191. L-glutamate transport via ABC system, periplasmatic, EC 3.6.3.21
   ATP [cytosol] + L-glutamate [periplasm] + Water [cytosol] => ADP [cytosol] + L-glutamate [cytosol] + proton [cytosol] + hydrogenphosphate [cytosol]

192. L-glutamate transport via proton symport, reversible, periplasmatic
   L-glutamate [periplasm] + proton [periplasm] <=> L-glutamate [cytosol] + proton [cytosol]

193. Major Facilitator (Mfs) Tcdb:2.A.18.6.3, periplasmatic
   L-glutamate [periplasm] + Sodium [periplasm] => L-glutamate [cytosol] + Sodium [cytosol]

194. Glycyl-L-asparagine diffusion extracellular to periplasm
   Glycyl-L-asparagine [extracellular space] <=> Glycyl-L-asparagine [periplasm]

195. Glycyl-L-asparagine transport via ABC system, periplasmatic
   ATP [cytosol] + Glycyl-L-asparagine [periplasm] + Water [cytosol] => ADP [cytosol] + Glycyl-L-asparagine [cytosol] + proton [cytosol] + hydrogenphosphate [cytosol]

196. Glycyl-L-aspartate diffusion extracellular to periplasm
   Glycyl-L-aspartate [extracellular space] <=> Glycyl-L-aspartate [periplasm]

197. Glycyl-L-aspartate transport via ABC system, periplasmatic
   ATP [cytosol] + Glycyl-L-aspartate [periplasm] + Water [cytosol] => ADP [cytosol] + Glycyl-L-aspartate [cytosol] + proton [cytosol] + hydrogenphosphate [cytosol]

198. glycine betaine diffusion extracellular to periplasm
   glycine betaine [extracellular space] <=> glycine betaine [periplasm]

199. Glycine betaine transport via ABC system, periplasmatic
   ATP [cytosol] + glycine betaine [periplasm] + Water [cytosol] => ADP [cytosol] + glycine betaine [cytosol] + proton [cytosol] + hydrogenphosphate [cytosol]

200. Glycine betaine transport via proton symport, reversible, periplasmatic
   glycine betaine [periplasm] + proton [periplasm] <=> glycine betaine [cytosol] + proton [cytosol]

201. Glycerol 3-phosphate diffusion extracellular to periplasm
   Glycerol 3-phosphate [extracellular space] <=> Glycerol 3-phosphate [periplasm]

202. sn-Glycerol 3-phosphate transport via ABC system, periplasmatic, EC 3.6.3.20
   ATP [cytosol] + Glycerol 3-phosphate [periplasm] + Water [cytosol] => ADP [cytosol] + Glycerol 3-phosphate [cytosol] + proton [cytosol] + hydrogenphosphate [cytosol]

203. glycerol-3-phosphate transport in via proton symport, periplasmatic
   Glycerol 3-phosphate [periplasm] + proton [periplasm] <=> Glycerol 3-phosphate [cytosol] + proton [cytosol]

204. Gly-Cys diffusion extracellular to periplasm
   Gly-Cys [extracellular space] <=> Gly-Cys [periplasm]

205. Gly-Cys ABC transporter, periplasmatic
   ATP [cytosol] + Gly-Cys [periplasm] + Water [cytosol] => ADP [cytosol] + Gly-Cys [cytosol] + proton [cytosol] + hydrogenphosphate [cytosol]

206. Glycerol diffusion extracellular to periplasm
   Glycerol [extracellular space] <=> Glycerol [periplasm]

207. Glycerol Transport via Channel, periplasmatic
   Glycerol [cytosol] <=> Glycerol [periplasm]

208. Glycyl-L-glutamine diffusion extracellular to periplasm
   Glycyl-L-glutamine [extracellular space] <=> Glycyl-L-glutamine [periplasm]